AGORA2 Streptococcus dysgalactiae subsp equisimilis ATCC 12394: Xenobiotics metabolism
Organism: Streptococcus dysgalactiae subsp equisimilis ATCC 12394
27 reactions and 22 genes.

reaction | equation | compartment | EC | gene rule | PMID
alcophosphamide:NAD+ oxidoreductase | Aldophosphamide + H+ + NADH <-> Alcophosphamide + NAD+ | cytosol | - | SDE12394_RS00325 or WP_003055460.1 or SDE12394_RS00320 | -
2-carboxybenzaldehyde dehydrogenase | H2O + NAD+ + o-Formylbenzoic acid <-> 2 H+ + NADH + Phthalate | cytosol | - | SDE12394_RS05505 or WP_014612290.1 | -
Cyanohydrin benzaldehyde-lyase | Cyanohydrin <-> hydrogen cyanide + Ketone | cytosol | - | WP_014612408.1 | -
cis-3-Chloro-2-propene-1-ol:NAD+ oxidoreductase | cis-3-Chloro-2-propene-1-ol + NAD+ <-> cis-3-Chloroallyl aldehyde + H+ + NADH | cytosol | - | SDE12394_RS00325 or WP_003055460.1 or SDE12394_RS00320 | -
Cyromazine hydrolase | Cyclopropylmelamine + H2O + H+ <-> N-Cyclopropylammeline + Ammonium | cytosol | - | SDE12394_RS08890 | -
N-Cyclopropylammeline Hydrolase | N-Cyclopropylammeline + H2O + H+ <-> N-Cyclopropylammelide + Ammonium | cytosol | - | SDE12394_RS08890 | -
N-Cyclopropylammelide Hydrolase | N-Cyclopropylammelide + H2O + H+ <-> Cyanuric acid + Cyclopropylamine | cytosol | - | SDE12394_RS08890 | -
Dichloromethane chloride-lyase (chloride-hydrolysing) | Dichloromethane + H2O <-> 2 Hydrochloric Acid + formaldehyde | cytosol | - | WP_014612242.1 or SDE12394_RS04820 | -
formaldehyde:NAD+ oxidoreductase (mycothiol-formylating) | formaldehyde + Mycothiol + NAD+ <-> H+ + NADH + S-Formylmycothiol | cytosol | - | SDE12394_RS05505 or WP_014612290.1 | -
5-deoxy-5-fluorocytidine aminohydrolase | 5-Deoxy-5-fluorocytidine + H2O + H+ <-> 5-Deoxy-5-fluorouridine + Ammonium | cytosol | - | SDE12394_RS07395 | -
N-Formimino-L-aspartate hydroxylase | N-Formimino-L-aspartate <-> H2O + Imidazolone acetate | cytosol | - | SDE12394_RS05955 | -
5-fluorouridine monophosphate:diphosphate phospho-alpha-D-ribosyl-transferase | 5-Fluorouracil + H+ + 5-Phospho-alpha-D-ribose 1-diphosphate <-> 5-Fluorouridine monophosphate + Diphosphate | cytosol | - | WP_003056405.1 or SDE12394_RS00235 | -
SN38 glucuronide glucuronosohydrolase | H2O + SN38 glucuronide <-> D-glucuronate + SN-38 | cytosol | - | SDE12394_RS07900 | -
2-Hydroxy-cyclohexan-1-one amidohydrolase | epsilon-Caprolactam + H2O <-> 6-Aminohexanoate | cytosol | - | SDE12394_RS05955 | -
Trichloroethanol:NAD+ Oxidoreductase | Chloral Hydrate + H+ + NADH -> Trichloroethanol + H2O + NAD+ | cytosol | 1.1.1.1 | WP_003055460.1 or SDE12394_RS00325 or SDE12394_RS00320 | -
4-Hydroxymethylsalicylaldehyde: NAD+ Oxidoreductase | 2-Hydroxy-4-hydroxymethyl-benzaldehyde + H2O + NAD+ <-> 4-Hydroxymethylsalicylate + 2 H+ + NADH | cytosol | - | WP_014612290.1 or SDE12394_RS05505 | -
1-Hydroxy-2-naphthaldehyde: NAD+ Oxidoreductase | 1-Hydroxy-2-naphthaldehyde + H2O + NAD+ <-> 1-Hydroxy-2-naphthoate + 2 H+ + NADH | cytosol | - | WP_014612290.1 or SDE12394_RS05505 | -
4-hydroxy-5-phenyltetrahydro-1,3-oxazin-2-one:NAD+ oxidoreductase | 4-Hydroxy-5-phenyltetrahydro-1,3-oxazin-2-one + NAD+ <-> 5-Phenyl-1,3-oxazinane-2,4-dione + H+ + NADH | cytosol | - | SDE12394_RS00320 or WP_003055460.1 or SDE12394_RS00325 | -
ATP:5-methyldeoxycytidine-5-phosphate phosphotransferase | ATP + Deoxy-5-methylcytidylate <-> 5-Methyldeoxycytidine diphosphate + ADP | cytosol | - | pyrH | -
3-Methylsalicylaldehyde: NAD+ Oxidoreductase | H2O + 2-Hydroxy-3-methylbenzaldehyde + NAD+ <-> 3-Methylsalicylate + 2 H+ + NADH | cytosol | - | WP_014612290.1 or SDE12394_RS05505 | -
1-Naphthaldehyde: NAD+ Oxidoreductase | 1-Naphthaldehyde + H2O + NAD+ <-> alpha-Naphthoic acid + 2 H+ + NADH | cytosol | - | WP_014612290.1 or SDE12394_RS05505 | -
2-Naphthaldehyde: NAD+ Oxidoreductase | 2-Naphthaldehyde + H2O + NAD+ <-> beta-Naphthoic acid + 2 H+ + NADH | cytosol | - | WP_014612290.1 or SDE12394_RS05505 | -
2-phenyl-1,3-propanediol monocarbamate:NAD+ oxidoreductase | 2-Phenyl-1,3-propanediol monocarbamate + NAD+ <-> 3-Carbamoyl-2-phenylpropionaldehyde + H+ + NADH | cytosol | - | SDE12394_RS00325 or WP_003055460.1 or SDE12394_RS00320 | -
ATP:streptomycin 6-phosphotransferase | ATP + Streptomycin <-> ADP + Streptomycin 6-phosphate | cytosol | - | SDE12394_RS00755 or WP_014611937.1 | -
trans-3-Chloro-2-propene-1-ol:NAD+ oxidoreductase | NAD+ + trans-3-Chloro-2-propene-1-ol <-> H+ + NADH + trans-3-Chloroallyl aldehyde | cytosol | - | SDE12394_RS00325 or WP_003055460.1 or SDE12394_RS00320 | -
6-thioinosine 5-monophosphate:NAD+ oxidoreductase | 6-Thioinosine 5-monophosphate + H2O + NAD+ <-> 6-Thioxanthine 5-monophosphate + H+ + NADH | cytosol | - | WP_003060436.1 | -
ATP:viomycin O-phosphotransferase | ATP + Viomycin <-> ADP + H+ + O-Phosphoviomycin | cytosol | - | SDE12394_RS02550 or I6H74_RS06960 or I6H74_RS02475 or WP_014612172.1 | -